Valine, leucine and isoleucine degradation in an organism or community that the file does not name
Subsystem of 2014_12_1_keggIDs_in_common (marichards/methanococcus), a genome-scale metabolic model of an organism or community that the file does not name. It holds 3 reactions and 1 gene.
The model file names no subsystems; reactions are grouped by the subsystem or pathway that their identifiers have in BiGG, VMH, KEGG or MetaCyc, so a group may be only a fragment of its pathway.

1. L-Leucine:2-oxoglutarate aminotransferase (rxn00806_c0), EC 2.6.1.42, 2.6.1.6, 2.6.1.67
   2-Oxoglutarate + L-Leucine <-> L-Glutamate + 4MOP  (cytosol)
   Genes: mmp0132

2. L-Isoleucine:2-oxoglutarate aminotransferase (rxn01575_c0), EC 2.6.1.42
   2-Oxoglutarate + L-Isoleucine <-> L-Glutamate + 3MOP  (cytosol)
   Genes: mmp0132

3. L-Valine:2-oxoglutarate aminotransferase (rxn00903_c0), EC 2.6.1.42, 2.6.1.6
   2-Oxoglutarate + L-Valine <-> 3-Methyl-2-oxobutanoate + L-Glutamate  (cytosol)
   Genes: mmp0132